Gut microbiome atlas model msp_0808: Fructose and mannose metabolism
Organism: [Clostridium] sp. CAG:288 (metagenomic species pangenome msp_0808)
7 reactions.
The model file names no subsystems; reactions are grouped by the subsystem or pathway that their identifiers have in BiGG, VMH, KEGG or MetaCyc, so a group may be only a fragment of its pathway.

1. alpha-D-Glucose:NADP+ 1-oxidoreductase, EC 1.1.1.21
   NADPH + D-Glucose + H+ -> NADP + Sorbitol  (cytosol)

2. ATP:D-fructose-1-phosphate 6-phosphotransferase, EC 2.7.1.56
   ATP + D-fructose-1-phosphate -> ADP + D-fructose-1,6-bisphosphate  (cytosol)

3. L-Fuculose-1-phosphate lactaldehyde-lyase, EC 4.1.2.17
   L-Fuculose1-phosphate <-> Glycerone-phosphate + L-Lactaldehyde  (cytosol)

4. D-Fructose 1-phosphate D-glyceraldehyde-3-phosphate-lyase, EC 4.1.2.13
   D-fructose-1-phosphate -> Glycerone-phosphate + D-Glyceraldehyde  (cytosol)

5. L-Fucose ketol-isomerase, EC 5.3.1.25
   L-Fucose <-> L-Fuculose  (cytosol)

6. Protein-N(pai)-phosphohistidine:sugar N(pai)-phosphotransferase, EC 2.7.1.69
   H+ + D-Mannose + Protein N-pros-phosphohistidine -> D-mannose-6-phosphate + Protein histidine  (cytosol)

7. D-Mannose 6-phosphate 1,6-phosphomutase, EC 5.4.2.8
   D-mannose-6-phosphate <-> D-Mannose1-phosphate  (cytosol)